GCA_000297775.1 (dienerlab/2026_strain_course): UMP biosynthesis II
Organism: an organism or community that the file does not name
8 reactions and 5 genes.

1. hydrogen-carbonate:L-glutamine amido-ligase (ADP-forming, carbamate-phosphorylating), EC 6.3.5.5
   H2O + 2 ATP + L-Glutamine + H2CO3 → Phosphate + 2 H+ + 2 ADP + Carbamoylphosphate + L-Glutamate  (cytosol)
   Genes: JH815522_1_57 and JH815522_1_59

2. Carbamoyl-phosphate:L-aspartate carbamoyltransferase, EC 2.1.3.2
   Carbamoylphosphate + L-Aspartate ⇌ Phosphate + H+ + N-Carbamoyl-L-aspartate  (cytosol)

3. (S)-Dihydroorotate amidohydrolase, EC 3.5.2.3
   H2O + S-Dihydroorotate ⇌ H+ + N-Carbamoyl-L-aspartate  (cytosol)

4. rxn07456, EC 6.3.5.5
   NH3 + 2 ATP + H2CO3 → Phosphate + 2 H+ + 2 ADP + Carbamoylphosphate  (cytosol)
   Genes: JH815522_1_57 and JH815522_1_59

5. (S)-dihydroorotate:quinone oxidoreductase, EC 1.3.5.2
   S-Dihydroorotate + Ubiquinone-8 → Orotate + Ubiquinol-8  (cytosol)
   Genes: JH815518_1_183

6. Orotidine-5'-phosphate:diphosphate phospho-alpha-D-ribosyl-transferase, EC 2.4.2.10
   PRPP + Orotate → PPi + H+ + Orotidylic acid  (cytosol)
   Genes: JH815514_1_233

7. orotidine-5'-phosphate carboxy-lyase (UMP-forming), EC 4.1.1.23
   H+ + Orotidylic acid → CO2 + UMP  (cytosol)
   Genes: JH815518_1_30

8. 5-fluorouridine monophosphate:diphosphate phospho-alpha-D-ribosyl-transferase, EC 2.4.2.10
   PRPP + 5-FU → PPi + 5-Fluorouridine monophosphate  (cytosol)
   Genes: JH815514_1_233

Genes: JH815522_1_57, JH815522_1_59, JH815518_1_30, JH815514_1_233, JH815518_1_183